D-galactosamine and N-acetyl-D-galactosamine degradation in an organism or community that the file does not name
Subsystem of filtered-Reactions.tbl (DriesClose/Validation-PaRMMoSaHN), a genome-scale metabolic model of an organism or community that the file does not name. It holds 3 reactions and 2 genes.

- D-Tagatose 1,6-biphosphate <=> Glycerone-phosphate + Glyceraldehyde3-phosphate in the cytosol. D-tagatose 1,6-bisphosphate D-glyceraldehyde-3-phosphate-lyase (glycerone-phosphate-forming) (EC 4.1.2.40), encoded by MAHDIM_11065.
- H2O + N-Acetyl-D-glucosamine 6-phosphate => Acetate + D-Glucosamine phosphate in the cytosol. N-Acetyl-D-glucosamine-6-phosphate amidohydrolase (EC 3.5.1.25, 3.5.1.80), encoded by MAHDIM_07595.
- H2O + N-Acetyl-D-galactosamine 6-phosphate <=> Acetate + D-Galactosamine 6-phosphate in the cytosol. N-Acetyl-D-galactosamine 6-phosphate amidohydrolase (EC 3.5.1.25, 3.5.1.80), encoded by MAHDIM_07595.